376_genome (pavan-kumar-s/community_modelling): glycolysis III (from glucose)
Organism: an organism or community that the file does not name
42 reactions and 18 genes.

1. ATP:D-glucose 6-phosphotransferase, EC 2.7.1.1, 2.7.1.2
   D-Glucose + ATP => H+ + ADP + D-glucose-6-phosphate  (cytosol)
   Genes: NODE_9_202350_201163
   KEGG R00299; MetaNetX MNXR100612

2. D-glucose-6-phosphate aldose-ketose-isomerase, EC 5.3.1.9
   D-glucose-6-phosphate <=> D-fructose-6-phosphate  (cytosol)
   Genes: NODE_1_1776689_1775346
   KEGG R00771; MetaNetX MNXR106678

3. ATP:D-fructose-6-phosphate 1-phosphotransferase, EC 2.7.1.11
   ATP + D-fructose-6-phosphate => H+ + ADP + D-fructose-1,6-bisphosphate  (cytosol)
   Genes: NODE_1_837377_838399 or NODE_1_1558903_1557932 or NODE_10_27502_28485 or NODE_7_176435_177403
   KEGG R00756; MetaNetX MNXR106666

4. D-fructose-1,6-bisphosphate D-glyceraldehyde-3-phosphate-lyase (glycerone-phosphate-forming), EC 4.1.2.13, 4.1.2.7
   D-fructose-1,6-bisphosphate <=> Glycerone-phosphate + Glyceraldehyde3-phosphate  (cytosol)
   Genes: NODE_1_1561828_1560779 or NODE_10_24562_25611 or NODE_5_316908_317957
   KEGG R01068; MetaNetX MNXR99459

5. D-glyceraldehyde-3-phosphate aldose-ketose-isomerase, EC 5.3.1.1
   Glyceraldehyde3-phosphate <=> Glycerone-phosphate  (cytosol)
   Genes: NODE_10_148246_147497
   KEGG R01015; MetaNetX MNXR104918

6. Sedoheptulose 1,7-bisphosphate D-glyceraldehyde-3-phosphate-lyase, EC 4.1.2.13, 4.1.2.7
   Sedoheptulose 1,7-bisphosphate <=> Glycerone-phosphate + D-Erythrose4-phosphate  (cytosol)
   Genes: NODE_1_1561828_1560779 or NODE_10_24562_25611 or NODE_5_316908_317957
   KEGG R01829; MetaNetX MNXR99461

7. D-Fructose 1-phosphate D-glyceraldehyde-3-phosphate-lyase, EC 4.1.2.13, 4.1.2.7
   D-fructose-1-phosphate <=> Glycerone-phosphate + D-Glyceraldehyde  (cytosol)
   Genes: NODE_1_1561828_1560779 or NODE_10_24562_25611 or NODE_5_316908_317957
   KEGG R02568; MetaNetX MNXR99460

8. beta-D-fructose-1,6-bisphosphate D-glyceraldehyde-3-phosphate-lyase (glycerone-phosphate-forming), EC 4.1.2.13, 4.1.2.7
   1,6-di-O-phosphonato-beta-D-fructofuranose <=> Glycerone-phosphate + Glyceraldehyde3-phosphate  (cytosol)
   Genes: NODE_1_1561828_1560779 or NODE_10_24562_25611 or NODE_5_316908_317957

9. D-Glyceraldehyde-3-phosphate:NAD+ oxidoreductase(phosphorylating), EC 1.2.1.12
   Phosphate + NAD + Glyceraldehyde3-phosphate <=> H+ + NADH + 1,3-Bisphospho-D-glycerate  (cytosol)
   Genes: NODE_2_861156_862145
   KEGG R01061; MetaNetX MNXR100040

10. ATP:3-phospho-D-glycerate 1-phosphotransferase, EC 2.7.2.3
   ATP + 3-Phosphoglycerate <=> ADP + 1,3-Bisphospho-D-glycerate  (cytosol)
   Genes: NODE_5_269182_267926
   KEGG R01512; MetaNetX MNXR102538

11. CTP:D-fructose-6-phosphate 1-phosphotransferase, EC 2.7.1.11
   CTP + D-fructose-6-phosphate => H+ + CDP + D-fructose-1,6-bisphosphate  (cytosol)
   Genes: NODE_1_837377_838399 or NODE_1_1558903_1557932 or NODE_10_27502_28485 or NODE_7_176435_177403
   KEGG R00767; MetaNetX MNXR106674

12. CTP:pyruvate 2-O-phosphotransferase, EC 2.7.1.40
   H+ + Phosphoenolpyruvate + CDP => Pyruvate + CTP  (cytosol)
   Genes: NODE_1_32400_30985
   KEGG R00572; MetaNetX MNXR103373

13. CTP:Sedoheptulose 7-phosphate 1-phosphotransferase, EC 2.7.1.11
   CTP + Sedoheptulose7-phosphate => H+ + CDP + Sedoheptulose 1,7-bisphosphate  (cytosol)
   Genes: NODE_1_837377_838399 or NODE_1_1558903_1557932 or NODE_10_27502_28485 or NODE_7_176435_177403

14. CTP:D-Tagatose 6-phosphate 1-phosphotransferase, EC 2.7.1.11
   CTP + D-Tagatose 6-phosphate => H+ + CDP + D-Tagatose 1,6-biphosphate  (cytosol)
   Genes: NODE_1_837377_838399 or NODE_1_1558903_1557932 or NODE_10_27502_28485 or NODE_7_176435_177403
   KEGG R03237; MetaNetX MNXR108039

15. CTP:D-fructose-6-phosphate 1-phosphotransferase, EC 2.7.1.11
   CTP + 6-O-phosphonato-beta-D-fructofuranose => H+ + CDP + 1,6-di-O-phosphonato-beta-D-fructofuranose  (cytosol)
   Genes: NODE_1_837377_838399 or NODE_1_1558903_1557932 or NODE_10_27502_28485 or NODE_7_176435_177403

16. UTP:D-fructose-6-phosphate 1-phosphotransferase, EC 2.7.1.11
   UTP + D-fructose-6-phosphate => H+ + UDP + D-fructose-1,6-bisphosphate  (cytosol)
   Genes: NODE_1_837377_838399 or NODE_1_1558903_1557932 or NODE_10_27502_28485 or NODE_7_176435_177403
   KEGG R00769; MetaNetX MNXR106676

17. ITP:D-fructose-6-phosphate 1-phosphotransferase, EC 2.7.1.11
   ITP + D-fructose-6-phosphate => H+ + IDP + D-fructose-1,6-bisphosphate  (cytosol)
   Genes: NODE_1_837377_838399 or NODE_1_1558903_1557932 or NODE_10_27502_28485 or NODE_7_176435_177403
   KEGG R00770; MetaNetX MNXR106677

18. ITP:pyruvate 2-O-phosphotransferase, EC 2.7.1.40
   H+ + Phosphoenolpyruvate + IDP => Pyruvate + ITP  (cytosol)
   Genes: NODE_1_32400_30985
   KEGG R00724; MetaNetX MNXR103374

19. ITP:Sedoheptulose 7-phosphate 1-phosphotransferase, EC 2.7.1.11
   ITP + Sedoheptulose7-phosphate => H+ + IDP + Sedoheptulose 1,7-bisphosphate  (cytosol)
   Genes: NODE_1_837377_838399 or NODE_1_1558903_1557932 or NODE_10_27502_28485 or NODE_7_176435_177403

20. ITP:D-Tagatose 6-phosphate 1-phosphotransferase, EC 2.7.1.11
   ITP + D-Tagatose 6-phosphate => H+ + IDP + D-Tagatose 1,6-biphosphate  (cytosol)
   Genes: NODE_1_837377_838399 or NODE_1_1558903_1557932 or NODE_10_27502_28485 or NODE_7_176435_177403
   KEGG R03239; MetaNetX MNXR108041

21. ITP:D-fructose-6-phosphate 1-phosphotransferase, EC 2.7.1.11
   ITP + 6-O-phosphonato-beta-D-fructofuranose => H+ + IDP + 1,6-di-O-phosphonato-beta-D-fructofuranose  (cytosol)
   Genes: NODE_1_837377_838399 or NODE_1_1558903_1557932 or NODE_10_27502_28485 or NODE_7_176435_177403

22. beta-D-Glucose 6-phosphate ketol-isomerase, EC 5.3.1.9
   beta-D-Glucose 6-phosphate <=> D-fructose-6-phosphate  (cytosol)
   Genes: NODE_1_1776689_1775346

23. alpha-D-Glucose 6-phosphate ketol-isomerase, EC 5.3.1.9
   D-glucose-6-phosphate <=> beta-D-Glucose 6-phosphate  (cytosol)
   Genes: NODE_1_1776689_1775346

24. 2-phospho-D-glycerate hydro-lyase (phosphoenolpyruvate-forming), EC 4.2.1.11
   2-Phospho-D-glycerate <=> H2O + Phosphoenolpyruvate  (cytosol)
   Genes: NODE_2_508370_509623
   KEGG R00658; MetaNetX MNXR97932

25. ATP:pyruvate 2-O-phosphotransferase, EC 2.7.1.40
   H+ + ADP + Phosphoenolpyruvate => Pyruvate + ATP  (cytosol)
   Genes: NODE_1_32400_30985
   KEGG R00200; MetaNetX MNXR103371

26. GTP:pyruvate 2-O-phosphotransferase, EC 2.7.1.40
   H+ + Phosphoenolpyruvate + GDP => Pyruvate + GTP  (cytosol)
   Genes: NODE_1_32400_30985
   KEGG R00430; MetaNetX MNXR100460

27. UTP:pyruvate 2-O-phosphotransferase, EC 2.7.1.40
   H+ + UDP + Phosphoenolpyruvate => Pyruvate + UTP  (cytosol)
   Genes: NODE_1_32400_30985
   KEGG R00659; MetaNetX MNXR103372

28. UTP:Sedoheptulose 7-phosphate 1-phosphotransferase, EC 2.7.1.11
   UTP + Sedoheptulose7-phosphate => H+ + UDP + Sedoheptulose 1,7-bisphosphate  (cytosol)
   Genes: NODE_1_837377_838399 or NODE_1_1558903_1557932 or NODE_10_27502_28485 or NODE_7_176435_177403

29. UTP:D-Tagatose 6-phosphate 1-phosphotransferase, EC 2.7.1.11
   UTP + D-Tagatose 6-phosphate => H+ + UDP + D-Tagatose 1,6-biphosphate  (cytosol)
   Genes: NODE_1_837377_838399 or NODE_1_1558903_1557932 or NODE_10_27502_28485 or NODE_7_176435_177403
   KEGG R03238; MetaNetX MNXR108040

30. UTP:D-fructose-6-phosphate 1-phosphotransferase, EC 2.7.1.11
   UTP + 6-O-phosphonato-beta-D-fructofuranose => H+ + UDP + 1,6-di-O-phosphonato-beta-D-fructofuranose  (cytosol)
   Genes: NODE_1_837377_838399 or NODE_1_1558903_1557932 or NODE_10_27502_28485 or NODE_7_176435_177403

31. dATP:pyruvate 2-O-phosphotransferase, EC 2.7.1.40
   H+ + Phosphoenolpyruvate + dADP => Pyruvate + dATP  (cytosol)
   Genes: NODE_1_32400_30985
   KEGG R01138; MetaNetX MNXR97145

32. dGTP:pyruvate 2-O-phosphotransferase, EC 2.7.1.40
   H+ + Phosphoenolpyruvate + dGDP => Pyruvate + dGTP  (cytosol)
   Genes: NODE_1_32400_30985
   KEGG R01858; MetaNetX MNXR95613

33. NTP:pyruvate O2-phosphotransferase, EC 2.7.1.40
   H+ + Phosphoenolpyruvate + NDP => Pyruvate + NTP  (cytosol)
   Genes: NODE_1_32400_30985
   KEGG R02320; MetaNetX MNXR107441

34. 2,3-bisphospho-D-glycerate 2-phosphohydrolase, EC 5.4.2.11, 3.1.3.13
   H2O + DPG => 2 H+ + Phosphate + 3-Phosphoglycerate  (cytosol)
   Genes: NODE_1_1560762_1560019 or NODE_10_25627_26361 or NODE_5_316134_316877

35. 2-Phospho-D-glycerate 2,3-phosphomutase, EC 5.4.2.12
   2-Phospho-D-glycerate <=> 3-Phosphoglycerate  (cytosol)
   Genes: NODE_1_924243_925754 or NODE_1_1560762_1560019 or NODE_10_25627_26361 or NODE_5_316134_316877
   KEGG R01518; MetaNetX MNXR102547

36. ATP:beta-D-glucose 6-phosphotransferase, EC 2.7.1.1, 2.7.1.2
   beta-D-Glucose + ATP => H+ + ADP + beta-D-Glucose 6-phosphate  (cytosol)
   Genes: NODE_9_202350_201163
   KEGG R01600; MetaNetX MNXR107081

37. ATP:Sedoheptulose 7-phosphate 1-phosphotransferase, EC 2.7.1.11
   ATP + Sedoheptulose7-phosphate => H+ + ADP + Sedoheptulose 1,7-bisphosphate  (cytosol)
   Genes: NODE_1_837377_838399 or NODE_1_1558903_1557932 or NODE_10_27502_28485 or NODE_7_176435_177403
   KEGG R01843; MetaNetX MNXR102510

38. ATP:D-tagatose-6-phosphate 1-phosphotransferase, EC 2.7.1.11
   ATP + D-Tagatose 6-phosphate => H+ + ADP + D-Tagatose 1,6-biphosphate  (cytosol)
   Genes: NODE_1_837377_838399 or NODE_1_1558903_1557932 or NODE_10_27502_28485 or NODE_7_176435_177403
   KEGG R03236; MetaNetX MNXR102509

39. 3-Phospho-D-erythronate hydro-lyase, EC 4.2.1.11
   3-Phospho-D-erythronate <=> H2O + Phosphoenol-4-deoxy-3-tetrulosonate  (cytosol)
   Genes: NODE_2_508370_509623
   KEGG R04206; MetaNetX MNXR108733

40. ATP:alpha-D-glucose 6-phosphotransferase, EC 2.7.1.1, 2.7.1.2
   ATP + ALPHA-D-GLUCOSE => H+ + ADP + 6-O-phosphonato-alpha-D-glucopyranose  (cytosol)
   Genes: NODE_9_202350_201163

41. alpha-D-Glucose 6-phosphate ketol-isomerase, EC 5.3.1.9
   6-O-phosphonato-alpha-D-glucopyranose <=> 6-O-phosphonato-beta-D-fructofuranose  (cytosol)
   Genes: NODE_1_1776689_1775346

42. ATP:D-fructose-6-phosphate 1-phosphotransferase, EC 2.7.1.11
   ATP + 6-O-phosphonato-beta-D-fructofuranose => H+ + ADP + 1,6-di-O-phosphonato-beta-D-fructofuranose  (cytosol)
   Genes: NODE_1_837377_838399 or NODE_1_1558903_1557932 or NODE_10_27502_28485 or NODE_7_176435_177403

Genes: NODE_1_32400_30985, NODE_9_202350_201163, NODE_2_508370_509623, NODE_1_837377_838399, NODE_1_1558903_1557932, NODE_10_27502_28485, NODE_7_176435_177403, NODE_1_1776689_1775346, NODE_10_148246_147497, NODE_2_861156_862145, NODE_1_1561828_1560779, NODE_10_24562_25611, NODE_5_316908_317957, NODE_5_269182_267926, NODE_1_1560762_1560019, NODE_10_25627_26361, NODE_5_316134_316877, NODE_1_924243_925754